A KEGG organism pathway
Organism: Rhodococcus sp. RDE2 (Prokaryotes > Bacteria > Actinomycetota > Rhodococcus)
The steps and any description are KEGG's general ones. This genome's genes are matched to them by orthology.
Only part of this genome's gene assignments is listed here.

[Reaction sequence 1 (genes listed for only part of it)]
Step 1: Nitrate => Nitrite. Nitrite + Acceptor + H2O <=> Nitrate + Reduced acceptor (R00798, EC 1.7.99.-). Catalysed by nitrate reductase / nitrite oxidoreductase, alpha subunit: RDE2_19950; nitrate reductase / nitrite oxidoreductase, beta subunit: narH (RDE2_19960); nitrate reductase gamma subunit: narI (RDE2_19980). Alternatively: Nitrate + Hydroquinone <=> Nitrite + Quinone + H2O (R09497, EC 1.7.5.1). Catalysed by nitrate reductase / nitrite oxidoreductase, alpha subunit: RDE2_19950; nitrate reductase / nitrite oxidoreductase, beta subunit: narH; nitrate reductase gamma subunit: narI.
Step 2: Nitrite => Ammonia. Reaction R00787 or R05712.

[Further reactions]
Ammonia => L-Glutamine. ATP + L-Glutamate + Ammonia <=> ADP + Orthophosphate + L-Glutamine (R00253, EC 6.3.1.2). Catalysed by glutamine synthetase: RDE2_30400, glnA (RDE2_30450).
L-Glutamate <=> Ammonia. L-Glutamate + NAD+ + H2O <=> 2-Oxoglutarate + Ammonia + NADH + H+ (R00243, EC 1.4.1.3). Catalysed by glutamate dehydrogenase (NAD(P)+): RDE2_15280.
L-Glutamate <=> Ammonia. L-Glutamate + NADP+ + H2O <=> 2-Oxoglutarate + Ammonia + NADPH + H+ (R00248, EC 1.4.1.13, 1.4.1.3, 1.4.1.4). Catalysed by glutamate dehydrogenase (NAD(P)+): RDE2_15280; glutamate dehydrogenase (NADP+): RDE2_18020; glutamate synthase (NADPH) large chain: RDE2_00730, gltB (RDE2_16430); glutamate synthase (NADPH) small chain: RDE2_00740.
L-Glutamine => L-Glutamate. 2 L-Glutamate + NADP+ <=> L-Glutamine + 2-Oxoglutarate + NADPH + H+ (R00114, EC 1.4.1.13). Catalysed by glutamate synthase (NADPH) large chain: RDE2_00730, gltB; glutamate synthase (NADPH) small chain: RDE2_00740.
Formamide => Ammonia + Formate. Formamide + H2O <=> Formate + Ammonia (R00524, EC 3.5.1.49). Catalysed by formamidase: RDE2_12470.

[Other genes on the map]
ssuC_2 (RDE2_15130): nitrate/nitrite transport system permease protein [K15577]

Name of this pathway: Nitrogen metabolism - Rhodococcus sp. RDE2
KEGG pathway rhrd00910
Class: Metabolism > Energy metabolism

[Modules complete in this genome]
Dissimilatory nitrate reduction, nitrate => ammonia (M00530)
